One subsystem of AGORA2 Streptococcus agalactiae GB00891, a genome-scale metabolic model of Streptococcus agalactiae GB00891, version 2.01: 5 reactions and 9 genes.

- S-Alkyl-L-cysteine S-oxide <=> 2-aminoacrylic acid + Alkyl sulfenate in the cytosol. S-Alkyl-L-cysteine S-oxide alkyl-sulfenate-lyase, encoded by SAG0347_RS118390.
- 2 Aryl thiol + Hydroperoxide <=> H2O + alcohol + Oxidized thiol-containing reductant (R-S-S-R) in the cytosol. thiol-containing-reductant:hydroperoxide oxidoreductase, encoded by ahpC.
- Acetoacetate + Coenzyme M + NADP+ <=> CO2 + NADPH + 2-(2-Oxopropylthio)ethanesulfonate in the cytosol. 2-mercaptoethanesulfonate,acetoacetate:NADP+ oxidoreductase, encoded by WP_000272353.1.
- H+ + NADPH + Oxidized thioredoxin <=> NADP+ + Reduced thioredoxin in the cytosol. Thioredoxin reductase (EC 1.8.1.9), encoded by SAG0347_RS114810 or SAG0347_RS111110.
- 2 Reduced glutathione + thiosulfate(2-) <=> Oxidized glutathione + Hydrogen sulfide + Sulfite in the cytosol. Thiosulfate thiol sulfurtransferase, encoded by WP_000639603.1 or WP_000863502.1 or WP_000173347.1 or SAG0347_RS112160.

Genes: SAG0347_RS118390, ahpC, WP_000272353.1, SAG0347_RS114810, SAG0347_RS111110, WP_000639603.1, WP_000863502.1, WP_000173347.1, SAG0347_RS112160

Subsystem: Sulfur metabolism